Tryptophan metabolism in Escherichia coli O157 H7 str H093800014
Subsystem of AGORA2 Escherichia coli O157 H7 str H093800014, a genome-scale metabolic model of Escherichia coli O157 H7 str H093800014, version 2.01. It holds 11 reactions and 12 genes.

- 2 Acetyl-CoA <=> Acetoacetyl-CoA + CoA in the cytosol. Acetyl Coenzyme A C-Acetyltransferase (EC 2.3.1.9), encoded by (QZ19_RS06920 or QZ19_RS20715) or (QZ19_RS06570 or QZ19_RS20715 or QZ19_RS06920). Rhea 21039; KEGG R00238; MetaNetX MNXR95194.
- chorismate + L-glutamine => anthranilate + L-glutamate + H+ + Pyruvate in the cytosol. anthranilate synthase (EC 4.1.3.27), encoded by 1240385.3.2106_2_5.peg or 1240385.3.2107_1.peg. MetaNetX MNXR32743.
- anthranilate + 5-Phospho-alpha-D-ribose 1-diphosphate => Diphosphate + N-(5-Phospho-D-ribosyl)anthranilate in the cytosol. anthranilate phosphoribosyltransferase (EC 2.4.2.18), encoded by 1240385.3.2106_2_5.peg. MetaNetX MNXR68365.
- N-(5-Phospho-D-ribosyl)anthranilate <=> 1-(2-Carboxyphenylamino)-1-deoxy-D-ribulose 5-phosphate in the cytosol. phosphoribosylanthranilate isomerase (EC 5.3.1.24), encoded by 1240385.3.2105_9_6.peg. MetaNetX MNXR4422.
- 1-(2-Carboxyphenylamino)-1-deoxy-D-ribulose 5-phosphate + H+ => C-(3-Indolyl)-glycerol 3-phosphate + CO2 + H2O in the cytosol. indole-3-glycerol-phosphate synthase (EC 4.1.1.48), encoded by 1240385.3.2105_9_6.peg. MetaNetX MNXR3091.
- C-(3-Indolyl)-glycerol 3-phosphate + L-serine => Glyceraldehyde 3-phosphate + H2O + L-tryptophan in the cytosol. tryptophan synthase (indoleglycerol phosphate) (EC 4.2.1.20), encoded by 1240385.3.2103_10.peg or 1240385.3.2104_11.peg. MetaNetX MNXR7565.
- C-(3-Indolyl)-glycerol 3-phosphate <=> Glyceraldehyde 3-phosphate + Indole in the cytosol. (1S,2R)-1-C-(indol-3-yl)glycerol 3-phosphate (EC 4.2.1.20), encoded by QZ19_RS10325 and QZ19_RS10320. MetaNetX MNXR9546.
- Indole + L-serine => H2O + L-tryptophan in the cytosol. tryptophan synthase (indole) (EC 4.2.1.122, 4.2.1.20), encoded by QZ19_RS10325 and QZ19_RS10320.
- O2 + L-tryptophan => CO2 + H2O + Indole-3-acetamide in the cytosol. Tryptophan 2-monooxygenase (EC 1.13.12.3), no gene assigned. MetaNetX MNXR7538.
- H2O + L-tryptophan => Indole + Ammonium + Pyruvate in the cytosol. Tryptophanase (L-tryptophan) irreversible, no gene assigned.
- chorismate + Ammonium => anthranilate + H2O + H+ + Pyruvate in the cytosol. anthranilate synthase 2 (EC 4.1.3.27), encoded by QZ19_RS10340 and QZ19_RS10335. MetaNetX MNXR81688.